Cardiolipin Biosynthesis CL(16:0/18:0/20:0/i-21:0) (SMP0693737)

Organism: Rattus norvegicus
Category: Metabolite Pathway / Metabolic
Propagated by homology from SMP0238128

Description
Cardiolipin (CL) is an important component of the inner mitochondrial membrane where it constitutes about 20% of the total lipid composition. It is essential for the optimal function of numerous enzymes that are involved in mitochondrial energy metabolism (Wikipedia). Cardiolipin biosynthesis occurs mainly in the mitochondria, but there also exists an alternative synthesis route for CDP-diacylglycerol that takes place in the endoplasmic reticulum. This second route may supplement this pathway. All membrane-localized enzymes are coloured dark green in the image. First, dihydroxyacetone phosphate (or glycerone phosphate) from glycolysis is used by the cytosolic enzyme glycerol-3-phosphate dehydrogenase [NAD(+)] to synthesize sn-glycerol 3-phosphate. Second, the mitochondrial outer membrane enzyme glycerol-3-phosphate acyltransferase esterifies an acyl-group to the sn-1 position of sn-glycerol 3-phosphate to form 1-acyl-sn-glycerol 3-phosphate (lysophosphatidic acid or LPA). Third, the enzyme 1-acyl-sn-glycerol-3-phosphate acyltransferase converts LPA into phosphatidic acid (PA or 1,2-diacyl-sn-glycerol 3-phosphate) by esterifying an acyl-group to the sn-2 position of the glycerol backbone. PA is then transferred to the inner mitochondrial membrane to continue cardiolipin synthesis. Fourth, magnesium-dependent phosphatidate cytidylyltransferase catalyzes the conversion of PA into CDP-diacylglycerol. Fifth, CDP-diacylglycerol--glycerol-3-phosphate 3-phosphatidyltransferase synthesizes phosphatidylglycerophosphate (PGP). Sixth, phosphatidylglycerophosphatase and protein-tyrosine phosphatase dephosphorylates PGP to form phosphatidylglycerol (PG). Last, cardiolipin synthase catalyzes the synthesis of cardiolipin by transferring a phosphatidyl group from a second CDP-diacylglycerol to PG. It requires a divalent metal cation cofactor.

References
PMID 15057822, PMID 22673903, PMID 15489334, PMID 15632090